The Consensus Genome-Scale Metabolic Model of Yeast (ModelSEED/ModelSEEDDatabase): Glycerophospholipid metabolism (part 4 of 5)
Organism: an organism or community that the file does not name
572 reactions and 41 genes.

328. MLCL (1-16:0, 2-18:1, 4-16:1):PC (1-16:0, 2-18:1) acyltransferase, mitochondrial membrane, EC 2.3.1.23
   monolysocardiolipin (1-16:0, 2-18:1, 4-16:1) + phosphatidylcholine (1-16:0, 2-18:1) <-> cardiolipin (1-16:0, 2-18:1, 3-18:1, 4-16:1) + 1-acylglycerophosphocholine (16:0)  (mitochondrial membrane)
   Genes: COBRAProtein900 [TAZ1]
   Evidence: PMID 22345606

329. MLCL (1-16:0, 2-18:1, 4-16:1):PC (1-16:1, 2-18:1) acyltransferase, mitochondrial membrane, EC 2.3.1.23
   monolysocardiolipin (1-16:0, 2-18:1, 4-16:1) + phosphatidylcholine (1-16:1, 2-18:1) <-> cardiolipin (1-16:0, 2-18:1, 3-18:1, 4-16:1) + 1-acylglycerophosphocholine (16:1)  (mitochondrial membrane)
   Genes: COBRAProtein900 [TAZ1]
   Evidence: PMID 22345606

330. MLCL (1-16:0, 2-18:1, 4-16:1):PC (1-18:0, 2-18:1) acyltransferase, mitochondrial membrane, EC 2.3.1.23
   monolysocardiolipin (1-16:0, 2-18:1, 4-16:1) + phosphatidylcholine (1-18:0, 2-18:1) <-> cardiolipin (1-16:0, 2-18:1, 3-18:1, 4-16:1) + 1-acylglycerophosphocholine (18:0)  (mitochondrial membrane)
   Genes: COBRAProtein900 [TAZ1]
   Evidence: PMID 22345606

331. MLCL (1-16:0, 2-18:1, 4-18:1):PC (1-18:0, 2-16:1) acyltransferase, mitochondrial membrane, EC 2.3.1.23
   monolysocardiolipin (1-16:0, 2-18:1, 4-18:1) + phosphatidylcholine (1-18:0, 2-16:1) <-> cardiolipin (1-16:0, 2-18:1, 3-16:1, 4-18:1) + 1-acylglycerophosphocholine (18:0)  (mitochondrial membrane)
   Genes: COBRAProtein900 [TAZ1]
   Evidence: PMID 22345606

332. CL (1-16:0, 2-18:1, 3-16:1, 4-18:1) phospholipase (1-position), mitochondrial membrane, EC 3.5.1.-
   H2O + cardiolipin (1-16:0, 2-18:1, 3-16:1, 4-18:1) -> H+ + palmitate + monolysocardiolipin (2-18:1, 3-16:1, 4-18:1)  (mitochondrial membrane)
   Genes: COBRAProtein348 [CLD1]
   Evidence: PMID 22345606

333. MLCL (2-18:1, 3-16:1, 4-18:1):PC (1-16:1, 2-18:1) acyltransferase, mitochondrial membrane, EC 2.3.1.23
   monolysocardiolipin (2-18:1, 3-16:1, 4-18:1) + phosphatidylcholine (1-16:1, 2-18:1) <-> 1-acylglycerophosphocholine (16:1) + cardiolipin (1-18:1, 2-18:1, 3-16:1, 4-18:1)  (mitochondrial membrane)
   Genes: COBRAProtein900 [TAZ1]
   Evidence: PMID 22345606

334. MLCL (2-18:1, 3-16:0, 4-18:1):PC (1-16:1, 2-18:1) acyltransferase, mitochondrial membrane, EC 2.3.1.23
   monolysocardiolipin (2-18:1, 3-16:0, 4-18:1) + phosphatidylcholine (1-16:1, 2-18:1) <-> 1-acylglycerophosphocholine (16:1) + cardiolipin (1-18:1, 2-18:1, 3-16:0, 4-18:1)  (mitochondrial membrane)
   Genes: COBRAProtein900 [TAZ1]
   Evidence: PMID 22345606

335. MLCL (1-16:0, 2-16:1, 4-18:1):PC (1-16:1, 2-18:1) acyltransferase, mitochondrial membrane, EC 2.3.1.23
   monolysocardiolipin (1-16:0, 2-16:1, 4-18:1) + phosphatidylcholine (1-16:1, 2-18:1) <-> 1-acylglycerophosphocholine (16:1) + cardiolipin (1-16:0, 2-16:1, 3-18:1, 4-18:1)  (mitochondrial membrane)
   Genes: COBRAProtein900 [TAZ1]
   Evidence: PMID 22345606

336. MLCL (1-16:1, 2-16:1, 4-18:1):PC (1-16:1, 2-18:1) acyltransferase, mitochondrial membrane, EC 2.3.1.23
   monolysocardiolipin (1-16:1, 2-16:1, 4-18:1) + phosphatidylcholine (1-16:1, 2-18:1) <-> 1-acylglycerophosphocholine (16:1) + cardiolipin (1-16:1, 2-16:1, 3-18:1, 4-18:1)  (mitochondrial membrane)
   Genes: COBRAProtein900 [TAZ1]
   Evidence: PMID 22345606

337. MLCL (1-18:0, 2-16:1, 4-18:1):PC (1-16:1, 2-18:1) acyltransferase, mitochondrial membrane, EC 2.3.1.23
   monolysocardiolipin (1-18:0, 2-16:1, 4-18:1) + phosphatidylcholine (1-16:1, 2-18:1) <-> 1-acylglycerophosphocholine (16:1) + cardiolipin (1-18:0, 2-16:1, 3-18:1, 4-18:1)  (mitochondrial membrane)
   Genes: COBRAProtein900 [TAZ1]
   Evidence: PMID 22345606

338. MLCL (1-18:1, 2-16:1, 4-18:1):PC (1-16:1, 2-18:1) acyltransferase, mitochondrial membrane, EC 2.3.1.23
   monolysocardiolipin (1-18:1, 2-16:1, 4-18:1) + phosphatidylcholine (1-16:1, 2-18:1) <-> 1-acylglycerophosphocholine (16:1) + cardiolipin (1-18:1, 2-16:1, 3-18:1, 4-18:1)  (mitochondrial membrane)
   Genes: COBRAProtein900 [TAZ1]
   Evidence: PMID 22345606

339. MLCL (1-16:0, 2-18:1, 4-18:1):PC (1-16:1, 2-16:1) acyltransferase, mitochondrial membrane, EC 2.3.1.23
   monolysocardiolipin (1-16:0, 2-18:1, 4-18:1) + phosphatidylcholine (1-16:1, 2-16:1) <-> cardiolipin (1-16:0, 2-18:1, 3-16:1, 4-18:1) + 1-acylglycerophosphocholine (16:1)  (mitochondrial membrane)
   Genes: COBRAProtein900 [TAZ1]
   Evidence: PMID 22345606

340. MLCL (1-16:0, 2-18:1, 4-18:1):PC (1-16:0, 2-16:1) acyltransferase, mitochondrial membrane, EC 2.3.1.23
   monolysocardiolipin (1-16:0, 2-18:1, 4-18:1) + phosphatidylcholine (1-16:0, 2-16:1) <-> cardiolipin (1-16:0, 2-18:1, 3-16:1, 4-18:1) + 1-acylglycerophosphocholine (16:0)  (mitochondrial membrane)
   Genes: COBRAProtein900 [TAZ1]
   Evidence: PMID 22345606

341. MLCL (1-16:0, 2-18:1, 4-18:1):PC (1-18:1, 2-16:1) acyltransferase, mitochondrial membrane, EC 2.3.1.23
   monolysocardiolipin (1-16:0, 2-18:1, 4-18:1) + phosphatidylcholine (1-18:1, 2-16:1) <-> cardiolipin (1-16:0, 2-18:1, 3-16:1, 4-18:1) + 1-acylglycerophosphocholine (18:1)  (mitochondrial membrane)
   Genes: COBRAProtein900 [TAZ1]
   Evidence: PMID 22345606

342. MLCL (1-16:0, 2-18:1, 4-18:1):PC (1-18:1, 2-18:1) acyltransferase, mitochondrial membrane, EC 2.3.1.23
   monolysocardiolipin (1-16:0, 2-18:1, 4-18:1) + phosphatidylcholine (1-18:1, 2-18:1) <-> 1-acylglycerophosphocholine (18:1) + cardiolipin (1-16:0, 2-18:1, 3-18:1, 4-18:1)  (mitochondrial membrane)
   Genes: COBRAProtein900 [TAZ1]
   Evidence: PMID 22345606

343. MLCL (1-16:1, 2-18:1, 4-18:1):PC (1-18:1, 2-18:1) acyltransferase, mitochondrial membrane, EC 2.3.1.23
   monolysocardiolipin (1-16:1, 2-18:1, 4-18:1) + phosphatidylcholine (1-18:1, 2-18:1) <-> 1-acylglycerophosphocholine (18:1) + cardiolipin (1-16:1, 2-18:1, 3-18:1, 4-18:1)  (mitochondrial membrane)
   Genes: COBRAProtein900 [TAZ1]
   Evidence: PMID 22345606

344. MLCL (1-16:1, 2-18:1, 4-18:1):PC (1-16:0, 2-18:1) acyltransferase, mitochondrial membrane, EC 2.3.1.23
   monolysocardiolipin (1-16:1, 2-18:1, 4-18:1) + phosphatidylcholine (1-16:0, 2-18:1) <-> 1-acylglycerophosphocholine (16:0) + cardiolipin (1-16:1, 2-18:1, 3-18:1, 4-18:1)  (mitochondrial membrane)
   Genes: COBRAProtein900 [TAZ1]
   Evidence: PMID 22345606

345. MLCL (1-16:0, 2-18:1, 4-18:1):PC (1-16:0, 2-18:1) acyltransferase, mitochondrial membrane, EC 2.3.1.23
   monolysocardiolipin (1-16:0, 2-18:1, 4-18:1) + phosphatidylcholine (1-16:0, 2-18:1) <-> 1-acylglycerophosphocholine (16:0) + cardiolipin (1-16:0, 2-18:1, 3-18:1, 4-18:1)  (mitochondrial membrane)
   Genes: COBRAProtein900 [TAZ1]
   Evidence: PMID 22345606

346. MLCL (1-16:0, 2-18:1, 4-18:1):PC (1-16:1, 2-18:1) acyltransferase, mitochondrial membrane, EC 2.3.1.23
   monolysocardiolipin (1-16:0, 2-18:1, 4-18:1) + phosphatidylcholine (1-16:1, 2-18:1) <-> 1-acylglycerophosphocholine (16:1) + cardiolipin (1-16:0, 2-18:1, 3-18:1, 4-18:1)  (mitochondrial membrane)
   Genes: COBRAProtein900 [TAZ1]
   Evidence: PMID 22345606

347. MLCL (1-16:1, 2-18:1, 4-18:1):PC (1-16:1, 2-18:1) acyltransferase, mitochondrial membrane, EC 2.3.1.23
   monolysocardiolipin (1-16:1, 2-18:1, 4-18:1) + phosphatidylcholine (1-16:1, 2-18:1) <-> 1-acylglycerophosphocholine (16:1) + cardiolipin (1-16:1, 2-18:1, 3-18:1, 4-18:1)  (mitochondrial membrane)
   Genes: COBRAProtein900 [TAZ1]
   Evidence: PMID 22345606

348. MLCL (1-16:1, 2-18:1, 4-18:1):PC (1-18:0, 2-18:1) acyltransferase, mitochondrial membrane, EC 2.3.1.23
   monolysocardiolipin (1-16:1, 2-18:1, 4-18:1) + phosphatidylcholine (1-18:0, 2-18:1) <-> 1-acylglycerophosphocholine (18:0) + cardiolipin (1-16:1, 2-18:1, 3-18:1, 4-18:1)  (mitochondrial membrane)
   Genes: COBRAProtein900 [TAZ1]
   Evidence: PMID 22345606

349. MLCL (1-16:0, 2-18:1, 4-18:1):PC (1-18:0, 2-18:1) acyltransferase, mitochondrial membrane, EC 2.3.1.23
   monolysocardiolipin (1-16:0, 2-18:1, 4-18:1) + phosphatidylcholine (1-18:0, 2-18:1) <-> 1-acylglycerophosphocholine (18:0) + cardiolipin (1-16:0, 2-18:1, 3-18:1, 4-18:1)  (mitochondrial membrane)
   Genes: COBRAProtein900 [TAZ1]
   Evidence: PMID 22345606

350. CL (1-16:0, 2-16:1, 3-16:0, 4-16:1) phospholipase (3-position), mitochondrial membrane, EC 3.5.1.-
   H2O + cardiolipin (1-16:0, 2-16:1, 3-16:0, 4-16:1) -> H+ + palmitate + monolysocardiolipin (1-16:0, 2-16:1, 4-16:1)  (mitochondrial membrane)
   Genes: COBRAProtein348 [CLD1]
   Evidence: PMID 22345606

351. CL synthase (1-16:1, 2-16:1, 3-16:0, 4-16:1), mitochondrial membrane, EC 2.7.8.41
   CDP-diacylglycerol (1-16:1, 2-16:1) + phosphatidylglycerol (1-16:0, 2-16:1) -> H+ + CMP + cardiolipin (1-16:1, 2-16:1, 3-16:0, 4-16:1)  (mitochondrial membrane)
   Genes: COBRAProtein143 [CRD1]
   Evidence: PMID 22345606

352. CL synthase (1-18:0, 2-16:1, 3-16:0, 4-16:1), mitochondrial membrane, EC 2.7.8.41
   CDP-diacylglycerol (1-18:0, 2-16:1) + phosphatidylglycerol (1-16:0, 2-16:1) -> H+ + CMP + cardiolipin (1-18:0, 2-16:1, 3-16:0, 4-16:1)  (mitochondrial membrane)
   Genes: COBRAProtein143 [CRD1]
   Evidence: PMID 22345606

353. CL (1-18:0, 2-16:1, 3-16:0, 4-16:1) phospholipase (1-position), mitochondrial membrane, EC 3.5.1.-
   H2O + cardiolipin (1-18:0, 2-16:1, 3-16:0, 4-16:1) -> H+ + monolysocardiolipin (2-16:1, 3-16:0, 4-16:1) + stearate  (mitochondrial membrane)
   Genes: COBRAProtein348 [CLD1]
   Evidence: PMID 22345606

354. CL (1-18:0, 2-16:1, 3-16:0, 4-16:1) phospholipase (3-position), mitochondrial membrane, EC 3.5.1.-
   H2O + cardiolipin (1-18:0, 2-16:1, 3-16:0, 4-16:1) -> H+ + palmitate + monolysocardiolipin (1-18:0, 2-16:1, 4-16:1)  (mitochondrial membrane)
   Genes: COBRAProtein348 [CLD1]
   Evidence: PMID 22345606

355. CL synthase (1-18:1, 2-16:1, 3-16:0, 4-16:1), mitochondrial membrane, EC 2.7.8.41
   CDP-diacylglycerol (1-18:1, 2-16:1) + phosphatidylglycerol (1-16:0, 2-16:1) -> H+ + CMP + cardiolipin (1-18:1, 2-16:1, 3-16:0, 4-16:1)  (mitochondrial membrane)
   Genes: COBRAProtein143 [CRD1]
   Evidence: PMID 22345606

356. CL synthase (1-16:0, 2-18:1, 3-16:0, 4-16:1), mitochondrial membrane, EC 2.7.8.41
   CDP-diacylglycerol (1-16:0, 2-18:1) + phosphatidylglycerol (1-16:0, 2-16:1) -> H+ + CMP + cardiolipin (1-16:0, 2-18:1, 3-16:0, 4-16:1)  (mitochondrial membrane)
   Genes: COBRAProtein143 [CRD1]
   Evidence: PMID 22345606

357. CL (1-16:0, 2-18:1, 3-16:0, 4-16:1) phospholipase (1-position), mitochondrial membrane, EC 3.5.1.-
   H2O + cardiolipin (1-16:0, 2-18:1, 3-16:0, 4-16:1) -> H+ + palmitate + monolysocardiolipin (2-18:1, 3-16:0, 4-16:1)  (mitochondrial membrane)
   Genes: COBRAProtein348 [CLD1]
   Evidence: PMID 22345606

358. CL (1-16:0, 2-18:1, 3-16:0, 4-16:1) phospholipase (3-position), mitochondrial membrane, EC 3.5.1.-
   H2O + cardiolipin (1-16:0, 2-18:1, 3-16:0, 4-16:1) -> H+ + palmitate + monolysocardiolipin (1-16:0, 2-18:1, 4-16:1)  (mitochondrial membrane)
   Genes: COBRAProtein348 [CLD1]
   Evidence: PMID 22345606

359. CL synthase (1-16:1, 2-18:1, 3-16:0, 4-16:1), mitochondrial membrane, EC 2.7.8.41
   CDP-diacylglycerol (1-16:1, 2-18:1) + phosphatidylglycerol (1-16:0, 2-16:1) -> H+ + CMP + cardiolipin (1-16:1, 2-18:1, 3-16:0, 4-16:1)  (mitochondrial membrane)
   Genes: COBRAProtein143 [CRD1]
   Evidence: PMID 22345606

360. PG phospholipase C (1-16:0, 2-16:1), mitochondrial membrane, EC 3.1.4.-
   H2O + phosphatidylglycerol (1-16:0, 2-16:1) -> H+ + glycerol 3-phosphate + diglyceride (1-16:0, 2-16:1)  (mitochondrial membrane)
   Genes: COBRAProtein867 [PGC1]
   Evidence: PMID 22345606

361. phosphatidylglycerolphosphate synthase (1-16:1, 2-16:1), mitochondrial membrane, EC 2.7.8.5
   CDP-diacylglycerol (1-16:1, 2-16:1) + glycerol 3-phosphate -> H+ + CMP + 3-(3-sn-phosphatidyl)-sn-glycerol 1-phosphate (1-16:1, 2-16:1)  (mitochondrial membrane)
   Genes: COBRAProtein97 [PGS1]
   Evidence: PMID 22345606

362. PGP phosphatase (1-16:1, 2-16:1), mitochondrial membrane, EC 3.1.3.27
   3-(3-sn-phosphatidyl)-sn-glycerol 1-phosphate (1-16:1, 2-16:1) + H2O -> phosphate + phosphatidylglycerol (1-16:1, 2-16:1)  (mitochondrial membrane)
   Genes: COBRAProtein415 [GEP4]
   Evidence: PMID 22345606

363. CL synthase (1-16:0, 2-16:1, 3-16:1, 4-16:1), mitochondrial membrane, EC 2.7.8.41
   CDP-diacylglycerol (1-16:0, 2-16:1) + phosphatidylglycerol (1-16:1, 2-16:1) -> H+ + CMP + cardiolipin (1-16:0, 2-16:1, 3-16:1, 4-16:1)  (mitochondrial membrane)
   Genes: COBRAProtein143 [CRD1]
   Evidence: PMID 22345606

364. CL synthase (1-16:1, 2-16:1, 3-16:1, 4-16:1), mitochondrial membrane, EC 2.7.8.41
   CDP-diacylglycerol (1-16:1, 2-16:1) + phosphatidylglycerol (1-16:1, 2-16:1) -> H+ + CMP + cardiolipin (1-16:1, 2-16:1, 3-16:1, 4-16:1)  (mitochondrial membrane)
   Genes: COBRAProtein143 [CRD1]
   Evidence: PMID 22345606

365. CL synthase (1-18:0, 2-16:1, 3-16:1, 4-16:1), mitochondrial membrane, EC 2.7.8.41
   CDP-diacylglycerol (1-18:0, 2-16:1) + phosphatidylglycerol (1-16:1, 2-16:1) -> H+ + CMP + cardiolipin (1-18:0, 2-16:1, 3-16:1, 4-16:1)  (mitochondrial membrane)
   Genes: COBRAProtein143 [CRD1]
   Evidence: PMID 22345606

366. CL synthase (1-18:1, 2-16:1, 3-16:1, 4-16:1), mitochondrial membrane, EC 2.7.8.41
   CDP-diacylglycerol (1-18:1, 2-16:1) + phosphatidylglycerol (1-16:1, 2-16:1) -> H+ + CMP + cardiolipin (1-18:1, 2-16:1, 3-16:1, 4-16:1)  (mitochondrial membrane)
   Genes: COBRAProtein143 [CRD1]
   Evidence: PMID 22345606

367. CL synthase (1-16:0, 2-18:1, 3-16:1, 4-16:1), mitochondrial membrane, EC 2.7.8.41
   CDP-diacylglycerol (1-16:0, 2-18:1) + phosphatidylglycerol (1-16:1, 2-16:1) -> H+ + CMP + cardiolipin (1-16:0, 2-18:1, 3-16:1, 4-16:1)  (mitochondrial membrane)
   Genes: COBRAProtein143 [CRD1]
   Evidence: PMID 22345606

368. CL synthase (1-16:1, 2-18:1, 3-16:1, 4-16:1), mitochondrial membrane, EC 2.7.8.41
   CDP-diacylglycerol (1-16:1, 2-18:1) + phosphatidylglycerol (1-16:1, 2-16:1) -> H+ + CMP + cardiolipin (1-16:1, 2-18:1, 3-16:1, 4-16:1)  (mitochondrial membrane)
   Genes: COBRAProtein143 [CRD1]
   Evidence: PMID 22345606

369. PG phospholipase C (1-16:1, 2-16:1), mitochondrial membrane, EC 3.1.4.-
   H2O + phosphatidylglycerol (1-16:1, 2-16:1) -> H+ + glycerol 3-phosphate + diglyceride (1-16:1, 2-16:1)  (mitochondrial membrane)
   Genes: COBRAProtein867 [PGC1]
   Evidence: PMID 22345606

370. phosphatidylglycerolphosphate synthase (1-18:0, 2-16:1), mitochondrial membrane, EC 2.7.8.5
   CDP-diacylglycerol (1-18:0, 2-16:1) + glycerol 3-phosphate -> H+ + CMP + 3-(3-sn-phosphatidyl)-sn-glycerol 1-phosphate (1-18:0, 2-16:1)  (mitochondrial membrane)
   Genes: COBRAProtein97 [PGS1]
   Evidence: PMID 22345606

371. PGP phosphatase (1-18:0, 2-16:1), mitochondrial membrane, EC 3.1.3.27
   3-(3-sn-phosphatidyl)-sn-glycerol 1-phosphate (1-18:0, 2-16:1) + H2O -> phosphate + phosphatidylglycerol (1-18:0, 2-16:1)  (mitochondrial membrane)
   Genes: COBRAProtein415 [GEP4]
   Evidence: PMID 22345606

372. CL synthase (1-16:0, 2-16:1, 3-18:0, 4-16:1), mitochondrial membrane, EC 2.7.8.41
   CDP-diacylglycerol (1-16:0, 2-16:1) + phosphatidylglycerol (1-18:0, 2-16:1) -> H+ + CMP + cardiolipin (1-16:0, 2-16:1, 3-18:0, 4-16:1)  (mitochondrial membrane)
   Genes: COBRAProtein143 [CRD1]
   Evidence: PMID 22345606

373. CL (1-16:0, 2-16:1, 3-18:0, 4-16:1) phospholipase (1-position), mitochondrial membrane, EC 3.5.1.-
   H2O + cardiolipin (1-16:0, 2-16:1, 3-18:0, 4-16:1) -> H+ + palmitate + monolysocardiolipin (2-16:1, 3-18:0, 4-16:1)  (mitochondrial membrane)
   Genes: COBRAProtein348 [CLD1]
   Evidence: PMID 22345606

374. CL (1-16:0, 2-16:1, 3-18:0, 4-16:1) phospholipase (3-position), mitochondrial membrane, EC 3.5.1.-
   H2O + cardiolipin (1-16:0, 2-16:1, 3-18:0, 4-16:1) -> H+ + stearate + monolysocardiolipin (1-16:0, 2-16:1, 4-16:1)  (mitochondrial membrane)
   Genes: COBRAProtein348 [CLD1]
   Evidence: PMID 22345606

375. CL synthase (1-16:1, 2-16:1, 3-18:0, 4-16:1), mitochondrial membrane, EC 2.7.8.41
   CDP-diacylglycerol (1-16:1, 2-16:1) + phosphatidylglycerol (1-18:0, 2-16:1) -> H+ + CMP + cardiolipin (1-16:1, 2-16:1, 3-18:0, 4-16:1)  (mitochondrial membrane)
   Genes: COBRAProtein143 [CRD1]
   Evidence: PMID 22345606

376. CL synthase (1-18:0, 2-16:1, 3-18:0, 4-16:1), mitochondrial membrane, EC 2.7.8.41
   CDP-diacylglycerol (1-18:0, 2-16:1) + phosphatidylglycerol (1-18:0, 2-16:1) -> H+ + CMP + cardiolipin (1-18:0, 2-16:1, 3-18:0, 4-16:1)  (mitochondrial membrane)
   Genes: COBRAProtein143 [CRD1]
   Evidence: PMID 22345606

377. CL (1-18:0, 2-16:1, 3-18:0, 4-16:1) phospholipase (1-position), mitochondrial membrane, EC 3.5.1.-
   H2O + cardiolipin (1-18:0, 2-16:1, 3-18:0, 4-16:1) -> H+ + monolysocardiolipin (2-16:1, 3-18:0, 4-16:1) + stearate  (mitochondrial membrane)
   Genes: COBRAProtein348 [CLD1]
   Evidence: PMID 22345606

378. CL (1-18:0, 2-16:1, 3-18:0, 4-16:1) phospholipase (3-position), mitochondrial membrane, EC 3.5.1.-
   H2O + cardiolipin (1-18:0, 2-16:1, 3-18:0, 4-16:1) -> H+ + stearate + monolysocardiolipin (1-18:0, 2-16:1, 4-16:1)  (mitochondrial membrane)
   Genes: COBRAProtein348 [CLD1]
   Evidence: PMID 22345606

379. CL synthase (1-18:1, 2-16:1, 3-18:0, 4-16:1), mitochondrial membrane, EC 2.7.8.41
   CDP-diacylglycerol (1-18:1, 2-16:1) + phosphatidylglycerol (1-18:0, 2-16:1) -> H+ + CMP + cardiolipin (1-18:1, 2-16:1, 3-18:0, 4-16:1)  (mitochondrial membrane)
   Genes: COBRAProtein143 [CRD1]
   Evidence: PMID 22345606

380. CL synthase (1-16:0, 2-18:1, 3-18:0, 4-16:1), mitochondrial membrane, EC 2.7.8.41
   CDP-diacylglycerol (1-16:0, 2-18:1) + phosphatidylglycerol (1-18:0, 2-16:1) -> H+ + CMP + cardiolipin (1-16:0, 2-18:1, 3-18:0, 4-16:1)  (mitochondrial membrane)
   Genes: COBRAProtein143 [CRD1]
   Evidence: PMID 22345606

381. CL (1-16:0, 2-18:1, 3-18:0, 4-16:1) phospholipase (1-position), mitochondrial membrane, EC 3.5.1.-
   H2O + cardiolipin (1-16:0, 2-18:1, 3-18:0, 4-16:1) -> H+ + palmitate + monolysocardiolipin (2-18:1, 3-18:0, 4-16:1)  (mitochondrial membrane)
   Genes: COBRAProtein348 [CLD1]
   Evidence: PMID 22345606

382. CL (1-16:0, 2-18:1, 3-18:0, 4-16:1) phospholipase (3-position), mitochondrial membrane, EC 3.5.1.-
   H2O + cardiolipin (1-16:0, 2-18:1, 3-18:0, 4-16:1) -> H+ + stearate + monolysocardiolipin (1-16:0, 2-18:1, 4-16:1)  (mitochondrial membrane)
   Genes: COBRAProtein348 [CLD1]
   Evidence: PMID 22345606

383. CL synthase (1-16:1, 2-18:1, 3-18:0, 4-16:1), mitochondrial membrane, EC 2.7.8.41
   CDP-diacylglycerol (1-16:1, 2-18:1) + phosphatidylglycerol (1-18:0, 2-16:1) -> H+ + CMP + cardiolipin (1-16:1, 2-18:1, 3-18:0, 4-16:1)  (mitochondrial membrane)
   Genes: COBRAProtein143 [CRD1]
   Evidence: PMID 22345606

384. PG phospholipase C (1-18:0, 2-16:1), mitochondrial membrane, EC 3.1.4.-
   H2O + phosphatidylglycerol (1-18:0, 2-16:1) -> H+ + glycerol 3-phosphate + diglyceride (1-18:0, 2-16:1)  (mitochondrial membrane)
   Genes: COBRAProtein867 [PGC1]
   Evidence: PMID 22345606

385. phosphatidylglycerolphosphate synthase (1-18:1, 2-16:1), mitochondrial membrane, EC 2.7.8.5
   CDP-diacylglycerol (1-18:1, 2-16:1) + glycerol 3-phosphate -> H+ + CMP + 3-(3-sn-phosphatidyl)-sn-glycerol 1-phosphate (1-18:1, 2-16:1)  (mitochondrial membrane)
   Genes: COBRAProtein97 [PGS1]
   Evidence: PMID 22345606

386. PGP phosphatase (1-18:1, 2-16:1), mitochondrial membrane, EC 3.1.3.27
   3-(3-sn-phosphatidyl)-sn-glycerol 1-phosphate (1-18:1, 2-16:1) + H2O -> phosphate + phosphatidylglycerol (1-18:1, 2-16:1)  (mitochondrial membrane)
   Genes: COBRAProtein415 [GEP4]
   Evidence: PMID 22345606

387. CL synthase (1-16:0, 2-16:1, 3-18:1, 4-16:1), mitochondrial membrane, EC 2.7.8.41
   CDP-diacylglycerol (1-16:0, 2-16:1) + phosphatidylglycerol (1-18:1, 2-16:1) -> H+ + CMP + cardiolipin (1-16:0, 2-16:1, 3-18:1, 4-16:1)  (mitochondrial membrane)
   Genes: COBRAProtein143 [CRD1]
   Evidence: PMID 22345606

388. CL synthase (1-16:1, 2-16:1, 3-18:1, 4-16:1), mitochondrial membrane, EC 2.7.8.41
   CDP-diacylglycerol (1-16:1, 2-16:1) + phosphatidylglycerol (1-18:1, 2-16:1) -> H+ + CMP + cardiolipin (1-16:1, 2-16:1, 3-18:1, 4-16:1)  (mitochondrial membrane)
   Genes: COBRAProtein143 [CRD1]
   Evidence: PMID 22345606

389. CL synthase (1-18:0, 2-16:1, 3-18:1, 4-16:1), mitochondrial membrane, EC 2.7.8.41
   CDP-diacylglycerol (1-18:0, 2-16:1) + phosphatidylglycerol (1-18:1, 2-16:1) -> H+ + CMP + cardiolipin (1-18:0, 2-16:1, 3-18:1, 4-16:1)  (mitochondrial membrane)
   Genes: COBRAProtein143 [CRD1]
   Evidence: PMID 22345606

390. CL synthase (1-18:1, 2-16:1, 3-18:1, 4-16:1), mitochondrial membrane, EC 2.7.8.41
   CDP-diacylglycerol (1-18:1, 2-16:1) + phosphatidylglycerol (1-18:1, 2-16:1) -> H+ + CMP + cardiolipin (1-18:1, 2-16:1, 3-18:1, 4-16:1)  (mitochondrial membrane)
   Genes: COBRAProtein143 [CRD1]
   Evidence: PMID 22345606

391. CL synthase (1-16:0, 2-18:1, 3-18:1, 4-16:1), mitochondrial membrane, EC 2.7.8.41
   CDP-diacylglycerol (1-16:0, 2-18:1) + phosphatidylglycerol (1-18:1, 2-16:1) -> H+ + CMP + cardiolipin (1-16:0, 2-18:1, 3-18:1, 4-16:1)  (mitochondrial membrane)
   Genes: COBRAProtein143 [CRD1]
   Evidence: PMID 22345606

392. CL synthase (1-16:1, 2-18:1, 3-18:1, 4-16:1), mitochondrial membrane, EC 2.7.8.41
   CDP-diacylglycerol (1-16:1, 2-18:1) + phosphatidylglycerol (1-18:1, 2-16:1) -> H+ + CMP + cardiolipin (1-16:1, 2-18:1, 3-18:1, 4-16:1)  (mitochondrial membrane)
   Genes: COBRAProtein143 [CRD1]
   Evidence: PMID 22345606

393. PG phospholipase C (1-18:1, 2-16:1), mitochondrial membrane, EC 3.1.4.-
   H2O + phosphatidylglycerol (1-18:1, 2-16:1) -> H+ + glycerol 3-phosphate + diglyceride (1-18:1, 2-16:1)  (mitochondrial membrane)
   Genes: COBRAProtein867 [PGC1]
   Evidence: PMID 22345606

394. phosphatidylglycerolphosphate synthase (1-16:0, 2-18:1), mitochondrial membrane, EC 2.7.8.5
   CDP-diacylglycerol (1-16:0, 2-18:1) + glycerol 3-phosphate -> H+ + CMP + 3-(3-sn-phosphatidyl)-sn-glycerol 1-phosphate (1-16:0, 2-18:1)  (mitochondrial membrane)
   Genes: COBRAProtein97 [PGS1]
   Evidence: PMID 22345606

395. PGP phosphatase (1-16:0, 2-18:1), mitochondrial membrane, EC 3.1.3.27
   3-(3-sn-phosphatidyl)-sn-glycerol 1-phosphate (1-16:0, 2-18:1) + H2O -> phosphate + phosphatidylglycerol (1-16:0, 2-18:1)  (mitochondrial membrane)
   Genes: COBRAProtein415 [GEP4]
   Evidence: PMID 22345606

396. CL synthase (1-16:0, 2-16:1, 3-16:0, 4-18:1), mitochondrial membrane, EC 2.7.8.41
   CDP-diacylglycerol (1-16:0, 2-16:1) + phosphatidylglycerol (1-16:0, 2-18:1) -> H+ + CMP + cardiolipin (1-16:0, 2-16:1, 3-16:0, 4-18:1)  (mitochondrial membrane)
   Genes: COBRAProtein143 [CRD1]
   Evidence: PMID 22345606

397. CL (1-16:0, 2-16:1, 3-16:0, 4-18:1) phospholipase (1-position), mitochondrial membrane, EC 3.5.1.-
   H2O + cardiolipin (1-16:0, 2-16:1, 3-16:0, 4-18:1) -> H+ + palmitate + monolysocardiolipin (2-16:1, 3-16:0, 4-18:1)  (mitochondrial membrane)
   Genes: COBRAProtein348 [CLD1]
   Evidence: PMID 22345606

398. CL (1-16:0, 2-16:1, 3-16:0, 4-18:1) phospholipase (3-position), mitochondrial membrane, EC 3.5.1.-
   H2O + cardiolipin (1-16:0, 2-16:1, 3-16:0, 4-18:1) -> H+ + palmitate + monolysocardiolipin (1-16:0, 2-16:1, 4-18:1)  (mitochondrial membrane)
   Genes: COBRAProtein348 [CLD1]
   Evidence: PMID 22345606

399. CL synthase (1-16:1, 2-16:1, 3-16:0, 4-18:1), mitochondrial membrane, EC 2.7.8.41
   CDP-diacylglycerol (1-16:1, 2-16:1) + phosphatidylglycerol (1-16:0, 2-18:1) -> H+ + CMP + cardiolipin (1-16:1, 2-16:1, 3-16:0, 4-18:1)  (mitochondrial membrane)
   Genes: COBRAProtein143 [CRD1]
   Evidence: PMID 22345606

400. CL synthase (1-18:0, 2-16:1, 3-16:0, 4-18:1), mitochondrial membrane, EC 2.7.8.41
   CDP-diacylglycerol (1-18:0, 2-16:1) + phosphatidylglycerol (1-16:0, 2-18:1) -> H+ + CMP + cardiolipin (1-18:0, 2-16:1, 3-16:0, 4-18:1)  (mitochondrial membrane)
   Genes: COBRAProtein143 [CRD1]
   Evidence: PMID 22345606

401. CL (1-18:0, 2-16:1, 3-16:0, 4-18:1) phospholipase (1-position), mitochondrial membrane, EC 3.5.1.-
   H2O + cardiolipin (1-18:0, 2-16:1, 3-16:0, 4-18:1) -> H+ + monolysocardiolipin (2-16:1, 3-16:0, 4-18:1) + stearate  (mitochondrial membrane)
   Genes: COBRAProtein348 [CLD1]
   Evidence: PMID 22345606

402. CL (1-18:0, 2-16:1, 3-16:0, 4-18:1) phospholipase (3-position), mitochondrial membrane, EC 3.5.1.-
   H2O + cardiolipin (1-18:0, 2-16:1, 3-16:0, 4-18:1) -> H+ + palmitate + monolysocardiolipin (1-18:0, 2-16:1, 4-18:1)  (mitochondrial membrane)
   Genes: COBRAProtein348 [CLD1]
   Evidence: PMID 22345606

403. CL synthase (1-18:1, 2-16:1, 3-16:0, 4-18:1), mitochondrial membrane, EC 2.7.8.41
   CDP-diacylglycerol (1-18:1, 2-16:1) + phosphatidylglycerol (1-16:0, 2-18:1) -> H+ + CMP + cardiolipin (1-18:1, 2-16:1, 3-16:0, 4-18:1)  (mitochondrial membrane)
   Genes: COBRAProtein143 [CRD1]
   Evidence: PMID 22345606

404. CL synthase (1-16:0, 2-18:1, 3-16:0, 4-18:1), mitochondrial membrane, EC 2.7.8.41
   CDP-diacylglycerol (1-16:0, 2-18:1) + phosphatidylglycerol (1-16:0, 2-18:1) -> H+ + CMP + cardiolipin (1-16:0, 2-18:1, 3-16:0, 4-18:1)  (mitochondrial membrane)
   Genes: COBRAProtein143 [CRD1]
   Evidence: PMID 22345606

405. CL (1-16:0, 2-18:1, 3-16:0, 4-18:1) phospholipase (1-position), mitochondrial membrane, EC 3.5.1.-
   H2O + cardiolipin (1-16:0, 2-18:1, 3-16:0, 4-18:1) -> H+ + palmitate + monolysocardiolipin (2-18:1, 3-16:0, 4-18:1)  (mitochondrial membrane)
   Genes: COBRAProtein348 [CLD1]
   Evidence: PMID 22345606

406. CL (1-16:0, 2-18:1, 3-16:0, 4-18:1) phospholipase (3-position), mitochondrial membrane, EC 3.5.1.-
   H2O + cardiolipin (1-16:0, 2-18:1, 3-16:0, 4-18:1) -> H+ + palmitate + monolysocardiolipin (1-16:0, 2-18:1, 4-18:1)  (mitochondrial membrane)
   Genes: COBRAProtein348 [CLD1]
   Evidence: PMID 22345606

407. CL synthase (1-16:1, 2-18:1, 3-16:0, 4-18:1), mitochondrial membrane, EC 2.7.8.41
   CDP-diacylglycerol (1-16:1, 2-18:1) + phosphatidylglycerol (1-16:0, 2-18:1) -> H+ + CMP + cardiolipin (1-16:1, 2-18:1, 3-16:0, 4-18:1)  (mitochondrial membrane)
   Genes: COBRAProtein143 [CRD1]
   Evidence: PMID 22345606

408. PG phospholipase C (1-16:0, 2-18:1), mitochondrial membrane, EC 3.1.4.-
   H2O + phosphatidylglycerol (1-16:0, 2-18:1) -> H+ + glycerol 3-phosphate + diglyceride (1-16:0, 2-18:1)  (mitochondrial membrane)
   Genes: COBRAProtein867 [PGC1]
   Evidence: PMID 22345606

409. phosphatidylglycerolphosphate synthase (1-16:1, 2-18:1), mitochondrial membrane, EC 2.7.8.5
   CDP-diacylglycerol (1-16:1, 2-18:1) + glycerol 3-phosphate -> H+ + CMP + 3-(3-sn-phosphatidyl)-sn-glycerol 1-phosphate (1-16:1, 2-18:1)  (mitochondrial membrane)
   Genes: COBRAProtein97 [PGS1]
   Evidence: PMID 22345606

410. PGP phosphatase (1-16:1, 2-18:1), mitochondrial membrane, EC 3.1.3.27
   3-(3-sn-phosphatidyl)-sn-glycerol 1-phosphate (1-16:1, 2-18:1) + H2O -> phosphate + phosphatidylglycerol (1-16:1, 2-18:1)  (mitochondrial membrane)
   Genes: COBRAProtein415 [GEP4]
   Evidence: PMID 22345606

411. CL synthase (1-16:0, 2-16:1, 3-16:1, 4-18:1), mitochondrial membrane, EC 2.7.8.41
   CDP-diacylglycerol (1-16:0, 2-16:1) + phosphatidylglycerol (1-16:1, 2-18:1) -> H+ + CMP + cardiolipin (1-16:0, 2-16:1, 3-16:1, 4-18:1)  (mitochondrial membrane)
   Genes: COBRAProtein143 [CRD1]
   Evidence: PMID 22345606

412. CL synthase (1-16:1, 2-16:1, 3-16:1, 4-18:1), mitochondrial membrane, EC 2.7.8.41
   CDP-diacylglycerol (1-16:1, 2-16:1) + phosphatidylglycerol (1-16:1, 2-18:1) -> H+ + CMP + cardiolipin (1-16:1, 2-16:1, 3-16:1, 4-18:1)  (mitochondrial membrane)
   Genes: COBRAProtein143 [CRD1]
   Evidence: PMID 22345606

413. CL synthase (1-18:0, 2-16:1, 3-16:1, 4-18:1), mitochondrial membrane, EC 2.7.8.41
   CDP-diacylglycerol (1-18:0, 2-16:1) + phosphatidylglycerol (1-16:1, 2-18:1) -> H+ + CMP + cardiolipin (1-18:0, 2-16:1, 3-16:1, 4-18:1)  (mitochondrial membrane)
   Genes: COBRAProtein143 [CRD1]
   Evidence: PMID 22345606

414. CL synthase (1-18:1, 2-16:1, 3-16:1, 4-18:1), mitochondrial membrane, EC 2.7.8.41
   CDP-diacylglycerol (1-18:1, 2-16:1) + phosphatidylglycerol (1-16:1, 2-18:1) -> H+ + CMP + cardiolipin (1-18:1, 2-16:1, 3-16:1, 4-18:1)  (mitochondrial membrane)
   Genes: COBRAProtein143 [CRD1]
   Evidence: PMID 22345606

415. CL synthase (1-16:0, 2-18:1, 3-16:1, 4-18:1), mitochondrial membrane, EC 2.7.8.41
   CDP-diacylglycerol (1-16:0, 2-18:1) + phosphatidylglycerol (1-16:1, 2-18:1) -> H+ + CMP + cardiolipin (1-16:0, 2-18:1, 3-16:1, 4-18:1)  (mitochondrial membrane)
   Genes: COBRAProtein143 [CRD1]
   Evidence: PMID 22345606

416. CL synthase (1-16:1, 2-18:1, 3-16:1, 4-18:1), mitochondrial membrane, EC 2.7.8.41
   CDP-diacylglycerol (1-16:1, 2-18:1) + phosphatidylglycerol (1-16:1, 2-18:1) -> H+ + CMP + cardiolipin (1-16:1, 2-18:1, 3-16:1, 4-18:1)  (mitochondrial membrane)
   Genes: COBRAProtein143 [CRD1]
   Evidence: PMID 22345606

417. PG phospholipase C (1-16:1, 2-18:1), mitochondrial membrane, EC 3.1.4.-
   H2O + phosphatidylglycerol (1-16:1, 2-18:1) -> H+ + glycerol 3-phosphate + diglyceride (1-16:1, 2-18:1)  (mitochondrial membrane)
   Genes: COBRAProtein867 [PGC1]
   Evidence: PMID 22345606

418. CDP-diacylglycerol synthase (1-16:1, 2-16:1), mitochondrial membrane, EC 2.7.7.41
   CTP + H+ + phosphatidate (1-16:1, 2-16:1) <-> diphosphate + CDP-diacylglycerol (1-16:1, 2-16:1)  (mitochondrial membrane)
   Genes: COBRAProtein43 [CDS1]
   Evidence: PMID 22345606

419. CDP-diacylglycerol synthase (1-18:0, 2-16:1), mitochondrial membrane, EC 2.7.7.41
   CTP + H+ + phosphatidate (1-18:0, 2-16:1) <-> diphosphate + CDP-diacylglycerol (1-18:0, 2-16:1)  (mitochondrial membrane)
   Genes: COBRAProtein43 [CDS1]
   Evidence: PMID 22345606

420. CDP-diacylglycerol synthase (1-18:1, 2-16:1), mitochondrial membrane, EC 2.7.7.41
   CTP + H+ + phosphatidate (1-18:1, 2-16:1) <-> diphosphate + CDP-diacylglycerol (1-18:1, 2-16:1)  (mitochondrial membrane)
   Genes: COBRAProtein43 [CDS1]
   Evidence: PMID 22345606

421. CDP-diacylglycerol synthase (1-16:0, 2-18:1), mitochondrial membrane, EC 2.7.7.41
   CTP + H+ + phosphatidate (1-16:0, 2-18:1) <-> diphosphate + CDP-diacylglycerol (1-16:0, 2-18:1)  (mitochondrial membrane)
   Genes: COBRAProtein43 [CDS1]
   Evidence: PMID 22345606

422. CDP-diacylglycerol synthase (1-16:1, 2-18:1), mitochondrial membrane, EC 2.7.7.41
   CTP + H+ + phosphatidate (1-16:1, 2-18:1) <-> diphosphate + CDP-diacylglycerol (1-16:1, 2-18:1)  (mitochondrial membrane)
   Genes: COBRAProtein43 [CDS1]
   Evidence: PMID 22345606

423. PS decarboxylase (1-16:0, 2-16:1), mitochondrial membrane, EC 4.1.1.65
   H+ + phosphatidyl-L-serine (1-16:0, 2-16:1) -> carbon dioxide + phosphatidylethanolamine (1-16:0, 2-16:1)  (mitochondrial membrane)
   Genes: COBRAProtein732 [PSD1]
   Evidence: PMID 22345606

424. PS decarboxylase (1-16:1, 2-16:1), mitochondrial membrane, EC 4.1.1.65
   H+ + phosphatidyl-L-serine (1-16:1, 2-16:1) -> carbon dioxide + phosphatidylethanolamine (1-16:1, 2-16:1)  (mitochondrial membrane)
   Genes: COBRAProtein732 [PSD1]
   Evidence: PMID 22345606

425. PS decarboxylase (1-18:0, 2-16:1), mitochondrial membrane, EC 4.1.1.65
   H+ + phosphatidyl-L-serine (1-18:0, 2-16:1) -> carbon dioxide + phosphatidylethanolamine (1-18:0, 2-16:1)  (mitochondrial membrane)
   Genes: COBRAProtein732 [PSD1]
   Evidence: PMID 22345606

426. PS decarboxylase (1-18:1, 2-16:1), mitochondrial membrane, EC 4.1.1.65
   H+ + phosphatidyl-L-serine (1-18:1, 2-16:1) -> carbon dioxide + phosphatidylethanolamine (1-18:1, 2-16:1)  (mitochondrial membrane)
   Genes: COBRAProtein732 [PSD1]
   Evidence: PMID 22345606

427. PS decarboxylase (1-16:0, 2-18:1), mitochondrial membrane, EC 4.1.1.65
   H+ + phosphatidyl-L-serine (1-16:0, 2-18:1) -> carbon dioxide + phosphatidylethanolamine (1-16:0, 2-18:1)  (mitochondrial membrane)
   Genes: COBRAProtein732 [PSD1]
   Evidence: PMID 22345606

428. PS decarboxylase (1-16:1, 2-18:1), mitochondrial membrane, EC 4.1.1.65
   H+ + phosphatidyl-L-serine (1-16:1, 2-18:1) -> carbon dioxide + phosphatidylethanolamine (1-16:1, 2-18:1)  (mitochondrial membrane)
   Genes: COBRAProtein732 [PSD1]
   Evidence: PMID 22345606

429. PS decarboxylase (1-18:0, 2-18:1), mitochondrial membrane, EC 4.1.1.65
   H+ + phosphatidyl-L-serine (1-18:0, 2-18:1) -> carbon dioxide + phosphatidylethanolamine (1-18:0, 2-18:1)  (mitochondrial membrane)
   Genes: COBRAProtein732 [PSD1]
   Evidence: PMID 22345606

430. PS decarboxylase (1-18:1, 2-18:1), mitochondrial membrane, EC 4.1.1.65
   H+ + phosphatidyl-L-serine (1-18:1, 2-18:1) -> carbon dioxide + phosphatidylethanolamine (1-18:1, 2-18:1)  (mitochondrial membrane)
   Genes: COBRAProtein732 [PSD1]
   Evidence: PMID 22345606

431. PS decarboxylase (1-16:0, 2-16:1), Golgi membrane, EC 4.1.1.65
   phosphatidyl-L-serine (1-16:0, 2-16:1) + H+ -> carbon dioxide + phosphatidylethanolamine (1-16:0, 2-16:1)  (Golgi membrane)
   Genes: COBRAProtein355 [PSD2]
   Evidence: PMID 22345606

432. PS decarboxylase (1-16:1, 2-16:1), Golgi membrane, EC 4.1.1.65
   H+ + phosphatidyl-L-serine (1-16:1, 2-16:1) -> carbon dioxide + phosphatidylethanolamine (1-16:1, 2-16:1)  (Golgi membrane)
   Genes: COBRAProtein355 [PSD2]
   Evidence: PMID 22345606

433. PS decarboxylase (1-18:0, 2-16:1), Golgi membrane, EC 4.1.1.65
   H+ + phosphatidyl-L-serine (1-18:0, 2-16:1) -> carbon dioxide + phosphatidylethanolamine (1-18:0, 2-16:1)  (Golgi membrane)
   Genes: COBRAProtein355 [PSD2]
   Evidence: PMID 22345606

434. PS decarboxylase (1-18:1, 2-16:1), Golgi membrane, EC 4.1.1.65
   H+ + phosphatidyl-L-serine (1-18:1, 2-16:1) -> carbon dioxide + phosphatidylethanolamine (1-18:1, 2-16:1)  (Golgi membrane)
   Genes: COBRAProtein355 [PSD2]
   Evidence: PMID 22345606

435. PS decarboxylase (1-16:0, 2-18:1), Golgi membrane, EC 4.1.1.65
   H+ + phosphatidyl-L-serine (1-16:0, 2-18:1) -> carbon dioxide + phosphatidylethanolamine (1-16:0, 2-18:1)  (Golgi membrane)
   Genes: COBRAProtein355 [PSD2]
   Evidence: PMID 22345606

436. PS decarboxylase (1-16:1, 2-18:1), Golgi membrane, EC 4.1.1.65
   H+ + phosphatidyl-L-serine (1-16:1, 2-18:1) -> carbon dioxide + phosphatidylethanolamine (1-16:1, 2-18:1)  (Golgi membrane)
   Genes: COBRAProtein355 [PSD2]
   Evidence: PMID 22345606

437. PS decarboxylase (1-18:0, 2-18:1), Golgi membrane, EC 4.1.1.65
   H+ + phosphatidyl-L-serine (1-18:0, 2-18:1) -> carbon dioxide + phosphatidylethanolamine (1-18:0, 2-18:1)  (Golgi membrane)
   Genes: COBRAProtein355 [PSD2]
   Evidence: PMID 22345606

438. PS decarboxylase (1-18:1, 2-18:1), Golgi membrane, EC 4.1.1.65
   H+ + phosphatidyl-L-serine (1-18:1, 2-18:1) -> carbon dioxide + phosphatidylethanolamine (1-18:1, 2-18:1)  (Golgi membrane)
   Genes: COBRAProtein355 [PSD2]
   Evidence: PMID 22345606

439. PS decarboxylase (1-16:0, 2-16:1), vacuolar membrane, EC 4.1.1.65
   phosphatidyl-L-serine (1-16:0, 2-16:1) + H+ -> carbon dioxide + phosphatidylethanolamine (1-16:0, 2-16:1)  (vacuolar membrane)
   Genes: COBRAProtein355 [PSD2]
   Evidence: PMID 22345606

440. PS decarboxylase (1-16:1, 2-16:1), vacuolar membrane, EC 4.1.1.65
   H+ + phosphatidyl-L-serine (1-16:1, 2-16:1) -> carbon dioxide + phosphatidylethanolamine (1-16:1, 2-16:1)  (vacuolar membrane)
   Genes: COBRAProtein355 [PSD2]
   Evidence: PMID 22345606

441. PS decarboxylase (1-18:0, 2-16:1), vacuolar membrane, EC 4.1.1.65
   H+ + phosphatidyl-L-serine (1-18:0, 2-16:1) -> carbon dioxide + phosphatidylethanolamine (1-18:0, 2-16:1)  (vacuolar membrane)
   Genes: COBRAProtein355 [PSD2]
   Evidence: PMID 22345606

442. PS decarboxylase (1-18:1, 2-16:1), vacuolar membrane, EC 4.1.1.65
   H+ + phosphatidyl-L-serine (1-18:1, 2-16:1) -> carbon dioxide + phosphatidylethanolamine (1-18:1, 2-16:1)  (vacuolar membrane)
   Genes: COBRAProtein355 [PSD2]
   Evidence: PMID 22345606

443. PS decarboxylase (1-16:0, 2-18:1), vacuolar membrane, EC 4.1.1.65
   H+ + phosphatidyl-L-serine (1-16:0, 2-18:1) -> carbon dioxide + phosphatidylethanolamine (1-16:0, 2-18:1)  (vacuolar membrane)
   Genes: COBRAProtein355 [PSD2]
   Evidence: PMID 22345606